# Steroid biosynthesis - Novosphingobium sp. EMRT-2
KEGG pathway nor00100
Organism: Novosphingobium sp. EMRT-2 (Prokaryotes > Bacteria > Alphaproteobacteria > Novosphingobium)
Derived from the reference map by orthology, which does not show that the pathway is active here.
Class: Metabolism > Lipid metabolism

Reactions
  Delta7-Avenasterol => 5-Dehydroavenasterol. Delta7-Avenasterol + 2 Ferrocytochrome b5 + Oxygen + 2 H+ <=> 5-Dehydroavenasterol + 2 Ferricytochrome b5 + 2 H2O (R07486, EC 1.14.19.20). Catalysed by Delta7-sterol 5-desaturase: FA702_10655.
  Episterol => 5-Dehydroepisterol. Episterol + 2 Ferrocytochrome b5 + Oxygen + 2 H+ <=> 5-Dehydroepisterol + 2 Ferricytochrome b5 + 2 H2O (R07491, EC 1.14.19.20). Catalysed by Delta7-sterol 5-desaturase: FA702_10655.
  Lathosterol => 7-Dehydrocholesterol. Lathosterol + 2 Ferrocytochrome b5 + Oxygen + 2 H+ <=> 7-Dehydrocholesterol + 2 Ferricytochrome b5 + 2 H2O (R07215, EC 1.14.19.20). Catalysed by Delta7-sterol 5-desaturase: FA702_10655.
  Episterol => 5,7,24(28)-Ergostatrienol. Episterol + 2 Ferrocytochrome b5 + Oxygen + 2 H+ <=> 5,7,24(28)-Ergostatrienol + 2 Ferricytochrome b5 + 2 H2O (R07505). Catalysed by Delta7-sterol 5-desaturase: FA702_10655.
